Cardiolipin Biosynthesis CL(i-12:0/13:0/18:2(9Z,11Z)/24:0) (SMP0305917)

Organism: Mus musculus
Category: Metabolite Pathway / Metabolic

Summary:
Cardiolipin (CL) is an important component of the inner mitochondrial membrane where it constitutes about 20% of the total lipid composition. It is essential for the optimal function of numerous enzymes that are involved in mitochondrial energy metabolism (Wikipedia). Cardiolipin biosynthesis occurs mainly in the mitochondria, but there also exists an alternative synthesis route for CDP-diacylglycerol that takes place in the endoplasmic reticulum. This second route may supplement this pathway. All membrane-localized enzymes are coloured dark green in the image. First, dihydroxyacetone phosphate (or glycerone phosphate) from glycolysis is used by the cytosolic enzyme glycerol-3-phosphate dehydrogenase [NAD(+)] to synthesize sn-glycerol 3-phosphate. Second, the mitochondrial outer membrane enzyme glycerol-3-phosphate acyltransferase esterifies an acyl-group to the sn-1 position of sn-glycerol 3-phosphate to form 1-acyl-sn-glycerol 3-phosphate (lysophosphatidic acid or LPA). Third, the enzyme 1-acyl-sn-glycerol-3-phosphate acyltransferase converts LPA into phosphatidic acid (PA or 1,2-diacyl-sn-glycerol 3-phosphate) by esterifying an acyl-group to the sn-2 position of the glycerol backbone. PA is then transferred to the inner mitochondrial membrane to continue cardiolipin synthesis. Fourth, magnesium-dependent phosphatidate cytidylyltransferase catalyzes the conversion of PA into CDP-diacylglycerol. Fifth, CDP-diacylglycerol--glycerol-3-phosphate 3-phosphatidyltransferase synthesizes phosphatidylglycerophosphate (PGP). Sixth, phosphatidylglycerophosphatase and protein-tyrosine phosphatase dephosphorylates PGP to form phosphatidylglycerol (PG). Last, cardiolipin synthase catalyzes the synthesis of cardiolipin by transferring a phosphatidyl group from a second CDP-diacylglycerol to PG. It requires a divalent metal cation cofactor.

References:
PMID 3027100, PMID 3755721, PMID 3015943, PMID 1721057, PMID 16682971, PMID 16141072